EMBL GEMs Methylobacterium radiotolerans JCM 2831: Glycine, serine, alanine, and threonine metabolism
Organism: Methylobacterium radiotolerans JCM 2831
3 reactions and 4 genes.
The model file names no subsystems; reactions are grouped by the subsystem or pathway that their identifiers have in BiGG, VMH, KEGG or MetaCyc, so a group may be only a fragment of its pathway.

reaction | equation | compartment | EC | gene rule | PMID
HSDx | L-Homoserine + NAD+ <=> L-Aspartate 4-semialdehyde + H+ + NADH | cytosol | 1.1.1.3 | MRAD2831_RS46460 | -
THRA2i: L-allo-Threonine Aldolase | L-Allo-threonine => Acetaldehyde + Glycine | cytosol | 4.1.2.5 | MRAD2831_RS32060 or glyA or MRAD2831_RS59340 | -
THRAi: Threonine aldolase | L-Threonine => Acetaldehyde + Glycine | cytosol | 4.1.2.5 | MRAD2831_RS32060 or glyA or MRAD2831_RS59340 | -